Arginine and proline metabolism in an organism or community that the file does not name
Subsystem of haemobos (tomstoten/bionetwork_project), a genome-scale metabolic model of an organism or community that the file does not name. It holds 4 reactions.
The model file names no subsystems; reactions are grouped by the subsystem or pathway that their identifiers have in BiGG, VMH, KEGG or MetaCyc, so a group may be only a fragment of its pathway.

1. L-Glutamate 5-semialdehyde:NAD+ oxidoreductase (rxn00183_c), EC 1.2.1.88, 1.5.1.12
   L-Glutamate5-semialdehyde + H2O + NAD <-> NADH + L-Glutamate + 2 H+  (cytosol)

2. rxn05776 (rxn05776_c), EC 3.4.11.5
   L-Proline -> H2O  (cytosol)

3. L-Arginine iminohydrolase (rxn00395_c), EC 3.5.3.6
   H2O + L-Arginine -> NH3 + Citrulline  (cytosol)

4. Canavanase (rxn19181_c), EC 3.5.3.1
   H2O + L-Arginine <-> Ornithine + Urea  (cytosol)